Path2Models BMID000000141571: Folate biosynthesis
Organism: Corynebacterium diphtheriae (strain HC02)
22 reactions and 22 genes.
The model assigns no subsystems; reactions are grouped by the KEGG pathway of their KEGG reaction, so a group may be only a fragment of its pathway. Arrows are two-way because the pipeline did not curate directions.

- H(+) + NADH(2-) + folate <=> dihydrofolate(2-) + NAD(+) in the intracellular. dihydrofolate:NAD+ oxidoreductase (EC 1.5.1.3), encoded by CDHC02_0738. KEGG R02235.
- H(+) + NADH(2-) + dihydrofolate(2-) <=> (6S)-5,6,7,8-tetrahydrofolate + NAD(+) in the intracellular. 5,6,7,8-tetrahydrofolate:NAD+ oxidoreductase (EC 1.5.1.3), encoded by CDHC02_0738. KEGG R00936.
- 2 H(+) + 2 NADH(2-) + folate <=> (6S)-5,6,7,8-tetrahydrofolate + 2 NAD(+) in the intracellular. 5,6,7,8-tetrahydrofolate:NAD+ oxidoreductase (EC 1.5.1.3), encoded by CDHC02_0738. KEGG R00937.
- H(+) + dihydrofolate(2-) + NADPH <=> NADP(+) + (6S)-5,6,7,8-tetrahydrofolate in the intracellular. 5,6,7,8-tetrahydrofolate:NADP+ oxidoreductase (EC 1.5.1.3), encoded by CDHC02_0738 or MetaCyc_GI5N_760_MONOMER or MetaCyc_GI5N_759_MONOMER. KEGG R00939.
- H(+) + NADPH + folate <=> dihydrofolate(2-) + NADP(+) in the intracellular. dihydrofolate:NADP+ oxidoreductase (EC 1.5.1.3), encoded by CDHC02_0738. KEGG R02236.
- H(+) + dihydrofolate(2-) + ADP + phosphate <=> ATP + L-glutamate + 7,8-dihydropteroate in the intracellular. 7,8-dihydropteroate:L-glutamate ligase (ADP-forming) (EC 6.3.2.12, 6.3.2.17), encoded by CDHC02_1713 or MetaCyc_GI5N_1753_MONOMER. KEGG R02237.
- 2-Amino-4-hydroxy-6-hydroxymethyl-7,8-dihydropteridine diphosphate + 4-aminobenzoate <=> diphosphate(3-) + 7,8-dihydropteroate in the intracellular. 2-amino-4-hydroxy-6-hydroxymethyl-7,8-dihydropteridine-diphosphate:4-aminobenzoate 2-amino-4-hydroxydihydropteridine-6-methenyltransferase (EC 2.5.1.15), encoded by CDHC02_0891 or CDHC02_1885 or MetaCyc_GI5N_913_MONOMER or MetaCyc_GI5N_1941_MONOMER. KEGG R03067.
- H2O + 7,8-dihydropteroate <=> 4-aminobenzoate + 2-amino-6-(hydroxymethyl)-7,8-dihydropteridin-4-ol in the intracellular. 2-amino-4-hydroxy-6-hydroxymethyl-7,8-dihydropteridine:4-aminobenzoate 2-amino-4-hydroxydihydropteridine-6-methenyltransferase (EC 2.5.1.15), encoded by CDHC02_0891 or CDHC02_1885. KEGG R03066.
- H(+) + 2-Amino-4-hydroxy-6-hydroxymethyl-7,8-dihydropteridine diphosphate + AMP <=> ATP + 2-amino-6-(hydroxymethyl)-7,8-dihydropteridin-4-ol in the intracellular. ATP:2-amino-4-hydroxy-6-hydroxymethyl-7,8-dihydropteridine 6'-pyrophosphotransferase (EC 2.7.6.3), encoded by CDHC02_1883 or MetaCyc_GI5N_1939_MONOMER. KEGG R03503.
- 7,8-dihydroneopterin <=> glycolaldehyde + 2-amino-6-(hydroxymethyl)-7,8-dihydropteridin-4-ol in the intracellular. 2-amino-4-hydroxy-6-(D-erythro-1,2,3-trihydroxypropyl)-7,8-dihydropteridine glycolaldehyde-lyase (EC 4.1.2.25), encoded by CDHC02_1884 or MetaCyc_GI5N_1940_MONOMER. KEGG R03504.
- H(+) + pyruvate + 4-aminobenzoate <=> 4-amino-4-deoxychorismate(1-) in the intracellular. 4-amino-4-deoxychorismate pyruvate-lyase (EC 4.1.3.38), encoded by CDHC02_1817 or MetaCyc_GI5N_1871_MONOMER or MetaCyc_GI5N_1872_MONOMER. KEGG R05553.
- chorismate(2-) + L-glutamine zwitterion <=> 4-amino-4-deoxychorismate(1-) + L-glutamate in the intracellular. chorismate:L-glutamine aminotransferase (EC 2.6.1.85), encoded by CDHC02_1718 or MetaCyc_GI5N_1224_MONOMER or MetaCyc_GI5N_1758_MONOMER. KEGG R01716.
- Tetrahydrofolyl-[Glu](n) + ATP + L-glutamate <=> Tetrahydrofolyl-[Glu](n) + ADP + phosphate in the intracellular. Tetrahydrofolyl-[Glu](n):L-glutamate gamma-ligase (ADP-forming) (EC 6.3.2.17), encoded by CDHC02_1713. KEGG R04241.
- ATP + (6S)-5,6,7,8-tetrahydrofolate + L-glutamate <=> a tetrahydrofolate-glutamate + ADP + phosphate in the intracellular. Tetrahydrofolate:L-glutamate gamma-ligase (ADP-forming) (EC 6.3.2.17), encoded by CDHC02_1713. KEGG R00942.
- H2O + GTP <=> diphosphate(3-) + cyclic pyranopterin monophosphate hydrate in the intracellular. GTP 8,9-lyase (cyclic pyranopterin monophosphate-forming) (EC 4.1.99.18), encoded by CDHC02_0453 or CDHC02_0455. KEGG R09394.
- H2O + 7,8-dihydroneopterin 3'-triphosphate(4-) <=> H(+) + diphosphate(3-) + 7,8-dihydroneopterin 3'-phosphate(2-) in the intracellular. R04638 (EC 3.6.1.-, 3.6.1.n4), no gene assigned. KEGG R04638.
- phosphate + 7,8-dihydroneopterin <=> 7,8-dihydroneopterin 3'-phosphate(2-) + H2O in the intracellular. R04621 (EC 3.6.1.-), no gene assigned. KEGG R04621.
- 2 H(+) + 2 NADPH + folate <=> 2 NADP(+) + (6S)-5,6,7,8-tetrahydrofolate in the intracellular. 5,6,7,8-tetrahydrofolate:NADP+ oxidoreductase (EC 1.5.1.3), encoded by CDHC02_0738. KEGG R00940.
- H(+) + H2O + 7,8-dihydroneopterin 3'-triphosphate(4-) <=> 2,5-Diamino-6-(5'-triphosphoryl-3',4'-trihydroxy-2'-oxopentyl)- amino-4-oxopyrimidine in the intracellular. 2-Amino-4-hydroxy-6-(erythro-1,2,3-trihydroxypropyl) dihydropteridine triphosphate hydrolase (EC 3.5.4.16), encoded by CDHC02_1887. KEGG R04639.
- H(+) + triaminopyrimidine triphosphate <=> 2,5-Diamino-6-(5'-triphosphoryl-3',4'-trihydroxy-2'-oxopentyl)- amino-4-oxopyrimidine in the intracellular. 2,5-Diaminopyrimidine nucleoside triphosphate mutase (EC 3.5.4.16), encoded by CDHC02_1887. KEGG R05048.
- H(+) + H2O + GTP <=> Formamidopyrimidine nucleoside triphosphate in the intracellular. GTP 8,9-hydrolase (EC 3.5.4.16), encoded by CDHC02_1887. KEGG R00428.
- H2O + Formamidopyrimidine nucleoside triphosphate <=> 2 H(+) + formate + triaminopyrimidine triphosphate in the intracellular. formamidopyrimidine nucleoside triphosphate amidohydrolase (EC 3.5.4.16), encoded by CDHC02_1887. KEGG R05046.